Histidine metabolism in Arabidopsis thaliana
Subsystem of Model Exported from COBRA Toolbox (emilpaulitz/PCM), a genome-scale metabolic model of Arabidopsis thaliana. It holds 10 reactions and 11 genes.

1. 1-(5-phospho-D-ribosyl)-ATP:diphosphate phospho-alpha-D-ribosyl-transferase, EC 2.4.2.17
   Diphosphate, Pyrophosphate + 1-(5-Phospho-D-ribosyl)-ATP <=> Adenosine 5-triphosphate + 6 H+, proton + 5-Phosphoribosyl 1-pyrophosphate  (chloroplast)
   Genes: LOC119990400 or LOC120011034
   Rhea 18473, 18474; KEGG R01071; MetaNetX MNXR153057

2. L-histidinol:NAD+ oxidoreductase, EC 1.1.1.23
   NAD+ + L-histidinol <=> NADH + H+, proton + L-histidinal  (chloroplast)
   Genes: lcl_NC_052240.1_prot_XP_038711374.1_814 or lcl_NC_052240.1_prot_XP_038711375.1_815
   Rhea 33799, 33800; KEGG R03012; MetaNetX MNXR147964

3. 5-Amino-2-oxopentanoate:2-oxoglutarate aminotransferase, EC 2.6.1.9
   alpha-Ketoglutarate, 2-Oxoglutarate + H+, proton + L-Histidinol phosphate <=> Glutamate + 3-(Imidazol-4-yl)-2-oxopropyl phosphate  (chloroplast)
   Genes: LOC119997570 or lcl_NC_052254.1_prot_XP_038695628.1_587
   Rhea 23744, 23745; KEGG R03243; MetaNetX MNXR95852

4. L-histidinal:NAD+ oxidoreductase, EC 1.1.1.23
   H2O, water + NAD+ + L-histidinal => NADH + H+, proton + L-Histidine  (chloroplast)
   Genes: lcl_NC_052240.1_prot_XP_038711374.1_814 or lcl_NC_052240.1_prot_XP_038711375.1_815
   Rhea 33803, 33804; KEGG R01163; MetaNetX MNXR147168

5. L-histidinol-phosphate phosphohydrolase, EC 3.1.3.15
   H2O, water + L-Histidinol phosphate => Orthophosphate + 2 H+, proton + L-histidinol  (chloroplast)
   Rhea 14465, 14466; KEGG R03013; MetaNetX MNXR100642

6. D-erythro-1-(Imidazol-4-yl)glycerol 3-phosphate hydro-lyase, EC 4.2.1.19
   D-erythro-1-(Imidazol-4-yl)glycerol 3-phosphate => H2O, water + 3-(Imidazol-4-yl)-2-oxopropyl phosphate  (chloroplast)
   Genes: lcl_NC_052247.1_prot_XP_038678933.1_916
   Rhea 11040, 11041; KEGG R03457; MetaNetX MNXR100813

7. Phosphoribosyl-ATP pyrophosphohydrolase, EC 3.6.1.31
   H2O, water + 1-(5-Phospho-D-ribosyl)-ATP => Diphosphate, Pyrophosphate + 3 H+, proton + Phosphoribosyl-AMP  (chloroplast)
   Rhea 22828, 22829; KEGG R04035; MetaNetX MNXR146121

8. 1-(5-phospho-D-ribosyl)-AMP 1,6-hydrolase, EC 3.5.4.19
   H2O, water + Phosphoribosyl-AMP => 5-(5-Phospho-D-ribosylaminoformimino)-1-(5-phosphoribosyl)-imidazole-4-carboxamide  (chloroplast)
   Genes: LOC120005580
   Rhea 20049, 20050; KEGG R04037; MetaNetX MNXR146119

9. N-(5'-phospho-D-ribosylformimino)-5-amino-1- (5''-phospho-D-ribosyl)-4-imidazolecarboxamide ketol-isomerase;, EC 5.3.1.16
   5-(5-Phospho-D-ribosylaminoformimino)-1-(5-phosphoribosyl)-imidazole-4-carboxamide => N-(5'-Phospho-D-1'-ribulosylformimino)-5-amino-1-(5''-phospho-D-ribosyl)-4-imidazolecarboxamide  (chloroplast)
   Genes: LOC119987720
   Rhea 15469, 15470; KEGG R04640; MetaNetX MNXR103169

10. 5-[(5-phospho-1-deoxy-D-ribulos-1-ylamino)methylideneamino]-1-(5-phospho-beta-D-ribosyl)imidazole-4-carboxamide D-erythro-1-(imidazol-4-yl)glycerol 3-phosphate-lyase (L-glutamine-hydrolysing; 5-amino-1-(5-phospho-beta-D-ribosyl)imidazole-4-carboxamide-forming), EC 4.3.2.10
   Glutamine + N-(5'-Phospho-D-1'-ribulosylformimino)-5-amino-1-(5''-phospho-D-ribosyl)-4-imidazolecarboxamide => Glutamate + 3 H+, proton + D-erythro-1-(Imidazol-4-yl)glycerol 3-phosphate + 5-amino-1-(5-phospho-D-ribosyl)imidazole-4-carboxamide  (chloroplast)
   Genes: lcl_NC_052250.1_prot_XP_038686349.1_274 or lcl_NC_052250.1_prot_XP_038686350.1_275
   Rhea 24793, 24794; KEGG R04558; MetaNetX MNXR188249

Genes: LOC119990400, LOC120011034, lcl_NC_052240.1_prot_XP_038711374.1_814, lcl_NC_052240.1_prot_XP_038711375.1_815, LOC119997570, lcl_NC_052254.1_prot_XP_038695628.1_587, lcl_NC_052247.1_prot_XP_038678933.1_916, LOC120005580, lcl_NC_052250.1_prot_XP_038686349.1_274, lcl_NC_052250.1_prot_XP_038686350.1_275, LOC119987720